Clostridium beijerincki beijerinckii NCIMB 8052 (ModelSEED/ProjectNotebooks): Starch and sucrose metabolism
Organism: an organism or community that the file does not name
8 reactions and 23 genes.
The model file names no subsystems; reactions are grouped by the subsystem or pathway that their identifiers have in BiGG, VMH, KEGG or MetaCyc, so a group may be only a fragment of its pathway.

1. Sucrose 6-phosphate fructohydrolase (rxn02760), EC 3.2.1.26
   H2O + 6-Phosphosucrose <=> D-Fructose + D-glucose-6-phosphate  (cytosol)
   Genes: peg_4926 or peg_3700 or peg_3801

2. Maltose-6'-phosphate 6-phosphoglucohydrolase (rxn00607), EC 3.2.1.122
   H2O + maltose-6-phosphate <=> D-Glucose + D-glucose-6-phosphate  (cytosol)
   Genes: peg_4622 or peg_4722 or peg_4894 or peg_4900 or peg_4934

3. alpha,alpha-Trehalose-6-phosphate phosphoglucohydrolase (rxn00606), EC 3.2.1.122, 3.2.1.93
   H2O + Trehalose 6-phosphate <=> D-Glucose + D-glucose-6-phosphate  (cytosol)
   Genes: peg_2291

4. alpha-D-Glucoside glucohydrolase (rxn00022), EC 3.2.1.20
   H2O + Maltose <=> 2 D-Glucose  (cytosol)
   Genes: peg_4573 or peg_1431 or peg_729 or peg_4571

5. Maltodextrin glucosidase (maltotriose) (rxn05746), EC 2.4.1.8, 3.2.1.20
   H2O + Amylotriose <=> D-Glucose + Maltose  (cytosol)
   Genes: peg_729

6. 1,4-beta-D-Glucan glucohydrolase (rxn00222), EC 3.2.1.21, 3.2.1.74
   CELB + H2O <=> 2 D-Glucose  (cytosol)
   Genes: peg_4444 or peg_3741 or peg_3698 or peg_4561 or peg_1465 or peg_4485 or peg_3793 or peg_4750

7. ATP:alpha-D-glucose-1-phosphate adenyltransferase (rxn00695), EC 2.7.7.27
   ATP + Glucose-1-phosphate <=> ADPglucose + PPi  (cytosol)
   Genes: peg_4820 and peg_4821

8. beta-D-Glucoside glucohydrolase (rxn00020), EC 3.2.1.21
   CELB + H2O <=> 2 beta-D-Glucose  (cytosol)
   Genes: peg_4444 or peg_3741 or peg_3698 or peg_4561 or peg_1465 or peg_4485 or peg_3793 or peg_4750

Genes: peg_4926, peg_3700, peg_3801, peg_4622, peg_4722, peg_4894, peg_4900, peg_4934, peg_2291, peg_4820, peg_4821, peg_4444, peg_3741, peg_3698, peg_4561, peg_1465, peg_4485, peg_3793, peg_4750, peg_4573, peg_1431, peg_729, peg_4571